Organism: Mus musculus
Category: Metabolic

Description:
A triglyceride (TG, triacylglycerol, TAG, or triacylglyceride) is an ester derived from glycerol and three fatty acids. Triglycerides are the main constituents of body fat in humans and other animals, as well as vegetable fat. They are also present in the blood to enable the bidirectional transference of adipose fat and blood glucose from the liver, and are a major component of human skin oils (Wikipedia). De novo biosynthesis of triglycerides is also known as the phosphatidic acid pathway, and it is mainly associated with the liver and adipose tissue. All membrane-localized enzymes are coloured dark green in the image. First, dihydroxyacetone phosphate (or glycerone phosphate) from glycolysis is used by the cytosolic enzyme glycerol-3-phosphate dehydrogenase [NAD(+)] to synthesize sn-glycerol 3-phosphate. Second, the mitochondrial outer membrane enzyme glycerol-3-phosphate acyltransferase esterifies an acyl-group to the sn-1 position of sn-glycerol 3-phosphate to form 1-acyl-sn-glycerol 3-phosphate (lysophosphatidic acid or LPA). The next three steps are localized to the endoplasmic reticulum membrane. The enzyme 1-acyl-sn-glycerol-3-phosphate acyltransferase converts LPA into phosphatidic acid (1,2-diacyl-sn-glycerol 3-phosphate) by esterifying an acyl-group to the sn-2 position of the glycerol backbone. Next, magnesium-dependent phosphatidate phosphatase catalyzes the conversion of phosphatidic acid into diacylglycerol. Last, the enzyme diacylglycerol O-acyltransferase synthesizes triacylglycerol from diacylglycerol and a fatty acyl-CoA.

Reactions:
1. NADH + Dihydroxyacetone phosphate + Hydrogen Ion => NAD + Glycerol 3-phosphate; catalyst: Glycerol-3-phosphate dehydrogenase [NAD(+)], cytoplasmic (Gpd1)
2. Pentadecanoyl-CoA + Glycerol 3-phosphate => Coenzyme A + LPA(15:0/0:0); catalyst: Glycerol-3-phosphate acyltransferase 1, mitochondrial (Gpam)
3. Transport: LPA(15:0/0:0) [Mitochondrial Outer Membrane] => LPA(15:0/0:0) [Endoplasmic Reticulum Membrane]
4. Eicosapentaenoyl-CoA + LPA(15:0/0:0) => Coenzyme A + PA(15:0/20:5(5Z,8Z,11Z,14Z,17Z)); catalyst: 1-acyl-sn-glycerol-3-phosphate acyltransferase beta (Agpat2)
5. Water + PA(15:0/20:5(5Z,8Z,11Z,14Z,17Z)) => DG(15:0/20:5(5Z,8Z,11Z,14Z,17Z)/0:0) + Phosphate; catalyst: Phosphatidate phosphatase LPIN1 (Lpin1)
6. Docosahexaenoyl-CoA + DG(15:0/20:5(5Z,8Z,11Z,14Z,17Z)/0:0) => Coenzyme A + TG(15:0/20:5(5Z,8Z,11Z,14Z,17Z)/22:6(4Z,7Z,10Z,13Z,16Z,19Z)); catalyst: Diacylglycerol O-acyltransferase 1 (Dgat1)

Linked pathways:
Glycolysis via Dihydroxyacetone phosphate

Proteins:
Diacylglycerol O-acyltransferase 1 (Dgat1, Q9Z2A7); Glycerol-3-phosphate acyltransferase 1, mitochondrial (Gpam, Q61586); Phosphatidate phosphatase LPIN1 (Lpin1, Q91ZP3); 1-acyl-sn-glycerol-3-phosphate acyltransferase beta (Agpat2, Q8K3K7); Glycerol-3-phosphate dehydrogenase [NAD(+)], cytoplasmic (Gpd1, P13707)

Metabolites:
Coenzyme A; DG(15:0/20:5(5Z,8Z,11Z,14Z,17Z)/0:0); Dihydroxyacetone phosphate; Docosahexaenoyl-CoA; Eicosapentaenoyl-CoA; Glycerol 3-phosphate; Hydrogen Ion; LPA(15:0/0:0); NAD; NADH; PA(15:0/20:5(5Z,8Z,11Z,14Z,17Z)); Pentadecanoyl-CoA; Phosphate; TG(15:0/20:5(5Z,8Z,11Z,14Z,17Z)/22:6(4Z,7Z,10Z,13Z,16Z,19Z)); Water

Pathway: De Novo Triacylglycerol Biosynthesis TG(15:0/20:5(5Z,8Z,11Z,14Z,17Z)/22:6(4Z,7Z,10Z,13Z,16Z,19Z)) (SMP0065074, PW066084)